Pathway: Peroxisome - Pseudomonas aeruginosa MTB-1
KEGG pathway paem04146
Organism: Pseudomonas aeruginosa MTB-1 (Prokaryotes > Bacteria > other Gammaproteobacteria > Pseudomonas)
Genes are placed on KEGG's reference pathway by orthology. The organism may not use every step.
Class: Cellular Processes > Transport and catabolism

Genes
  U769_19830: carnitine dehydratase [K01796; EC 5.1.99.4]
  U769_08360: long-chain fatty acid--CoA ligase [K01897; EC 6.2.1.3]
  U769_08365: long-chain fatty acid--CoA ligase [K01897; EC 6.2.1.3]
  U769_17660: AMP-binding acetyl-CoA synthetase [K01897; EC 6.2.1.3]
  U769_16560: NADH pyrophosphatase [K03426; EC 3.6.1.22]
  U769_09800: FAD-linked oxidase [K00803; EC 2.5.1.26]
  U769_12050: isocitrate dehydrogenase [K00031; EC 1.1.1.42]
  U769_12055: isocitrate dehydrogenase [K00031; EC 1.1.1.42]
  U769_15225: hydroxymethylglutaryl-CoA lyase [K01640; EC 4.1.3.4]
  U769_03670: catalase [K03781; EC 1.11.1.6]
  katE (U769_14555): hydroperoxidase II [K03781; EC 1.11.1.6]
  U769_25260: catalase [K03781; EC 1.11.1.6]
  U769_23510: superoxide dismutase [K04564; EC 1.15.1.1]
  U769_24030: superoxide dismutase [K04564; EC 1.15.1.1]
